A KEGG organism pathway
Organism: Bartonella alsatica (Prokaryotes > Bacteria > Alphaproteobacteria > Bartonella) (part 1 of 2)
Derived from the reference map by orthology, which does not show that the pathway is active here.

[Reaction sequence 1]
Step 1: Phosphoenolpyruvate + D-Erythrose 4-phosphate <=> 2-Dehydro-3-deoxy-D-arabino-heptonate 7-phosphate. Phosphoenolpyruvate + D-Erythrose 4-phosphate + H2O <=> 2-Dehydro-3-deoxy-D-arabino-heptonate 7-phosphate + Orthophosphate (R01826, EC 2.5.1.54). Catalysed by 3-deoxy-7-phosphoheptulonate synthase: HWV54_00260.
Step 2: 2-Dehydro-3-deoxy-D-arabino-heptonate 7-phosphate <=> 3-Dehydroquinate. 2-Dehydro-3-deoxy-D-arabino-heptonate 7-phosphate <=> 3-Dehydroquinate + Orthophosphate (R03083, EC 4.2.3.4). Catalysed by 3-dehydroquinate synthase: HWV54_03805.
Step 3: 3-Dehydroquinate <=> 3-Dehydroshikimate. 3-Dehydroquinate <=> 3-Dehydroshikimate + H2O (R03084, EC 4.2.1.10). Catalysed by 3-dehydroquinate dehydratase II: HWV54_04500.
Step 4: 3-Dehydroshikimate <=> Shikimate. Shikimate + NADP+ <=> 3-Dehydroshikimate + NADPH + H+ (R02413, EC 1.1.1.25). Catalysed by shikimate dehydrogenase: HWV54_03970.
Step 5: Shikimate <=> Shikimate 3-phosphate. ATP + Shikimate <=> ADP + Shikimate 3-phosphate (R02412, EC 2.7.1.71). Catalysed by shikimate kinase: HWV54_03800.
Step 6: Shikimate 3-phosphate <=> 5-O-(1-Carboxyvinyl)-3-phosphoshikimate. Phosphoenolpyruvate + Shikimate 3-phosphate <=> Orthophosphate + 5-O-(1-Carboxyvinyl)-3-phosphoshikimate (R03460, EC 2.5.1.19). Catalysed by 3-phosphoshikimate 1-carboxyvinyltransferase: aroA (HWV54_04390).
Step 7: 5-O-(1-Carboxyvinyl)-3-phosphoshikimate <=> Chorismate. 5-O-(1-Carboxyvinyl)-3-phosphoshikimate <=> Chorismate + Orthophosphate (R01714, EC 4.2.3.5). Catalysed by chorismate synthase: aroC (HWV54_05615).

[Reaction sequence 2]
Step 1: L-Aspartate <=> 4-Phospho-L-aspartate. ATP + L-Aspartate <=> ADP + 4-Phospho-L-aspartate (R00480, EC 2.7.2.4). Catalysed by aspartate kinase: HWV54_05480.
Step 2: 4-Phospho-L-aspartate <=> L-Aspartate 4-semialdehyde. L-Aspartate 4-semialdehyde + Orthophosphate + NADP+ <=> 4-Phospho-L-aspartate + NADPH + H+ (R02291, EC 1.2.1.11). Catalysed by aspartate-semialdehyde dehydrogenase: HWV54_02115.
Step 3: L-Aspartate 4-semialdehyde <=> L-Homoserine. L-Homoserine + NAD+ <=> L-Aspartate 4-semialdehyde + NADH + H+ (R01773, EC 1.1.1.3). Catalysed by homoserine dehydrogenase: HWV54_00795. Alternatively: L-Homoserine + NADP+ <=> L-Aspartate 4-semialdehyde + NADPH + H+ (R01775, EC 1.1.1.3). Catalysed by homoserine dehydrogenase: HWV54_00795.
Step 4: L-Homoserine <=> O-Phospho-L-homoserine. ATP + L-Homoserine <=> ADP + O-Phospho-L-homoserine (R01771, EC 2.7.1.39). Catalysed by homoserine kinase type II: HWV54_05665.
Step 5: O-Phospho-L-homoserine <=> L-Threonine. O-Phospho-L-homoserine + H2O <=> L-Threonine + Orthophosphate (R01466, EC 4.2.3.1). Catalysed by threonine synthase: HWV54_05695.

[Reaction sequence 3]
Step 1: Pyruvate <=> (S)-2-Acetolactate. (S)-2-Acetolactate + CO2 <=> 2 Pyruvate (R00226, EC 2.2.1.6). Catalysed by acetolactate synthase I/II/III large subunit: HWV54_01275.
Step 2: (S)-2-Acetolactate <=> 3-Hydroxy-3-methyl-2-oxobutanoic acid (R05071, EC 1.1.1.86). Catalysed by ketol-acid reductoisomerase: ilvC (HWV54_01260).
Step 3: 3-Hydroxy-3-methyl-2-oxobutanoic acid <=> (R)-2,3-Dihydroxy-3-methylbutanoate. (R)-2,3-Dihydroxy-3-methylbutanoate + NADP+ <=> 3-Hydroxy-3-methyl-2-oxobutanoic acid + NADPH + H+ (R04440, EC 1.1.1.86). Catalysed by ketol-acid reductoisomerase: ilvC.
* Alternative to steps 2-3: (S)-2-Acetolactate => (R)-2,3-Dihydroxy-3-methylbutanoate. (R)-2,3-Dihydroxy-3-methylbutanoate + NADP+ <=> (S)-2-Acetolactate + NADPH + H+ (R04439, EC 1.1.1.86). Catalysed by ketol-acid reductoisomerase: ilvC.
Step 4: (R)-2,3-Dihydroxy-3-methylbutanoate <=> 3-Methyl-2-oxobutanoic acid. (R)-2,3-Dihydroxy-3-methylbutanoate <=> 3-Methyl-2-oxobutanoic acid + H2O (R04441, EC 4.2.1.9). Catalysed by dihydroxy-acid dehydratase: ilvD (HWV54_04405).
Step 5: 3-Methyl-2-oxobutanoic acid <=> L-Valine. L-Valine + 2-Oxoglutarate <=> 3-Methyl-2-oxobutanoic acid + L-Glutamate (R01214, EC 2.6.1.42). Catalysed by branched-chain amino acid aminotransferase: HWV54_00785.
Step 6: New starting compound: 2-Oxobutanoate <=> (S)-2-Aceto-2-hydroxybutanoate. Pyruvate + 2-Oxobutanoate <=> (S)-2-Aceto-2-hydroxybutanoate + CO2 (R08648, EC 2.2.1.6). Catalysed by acetolactate synthase I/II/III large subunit: HWV54_01275.
Step 7: (S)-2-Aceto-2-hydroxybutanoate <=> (R)-3-Hydroxy-3-methyl-2-oxopentanoate (R05069, EC 1.1.1.86). Catalysed by ketol-acid reductoisomerase: ilvC.
Step 8: (R)-3-Hydroxy-3-methyl-2-oxopentanoate <=> (R)-2,3-Dihydroxy-3-methylpentanoate. (R)-2,3-Dihydroxy-3-methylpentanoate + NADP+ <=> (R)-3-Hydroxy-3-methyl-2-oxopentanoate + NADPH + H+ (R05068, EC 1.1.1.86). Catalysed by ketol-acid reductoisomerase: ilvC.
Step 9: (R)-2,3-Dihydroxy-3-methylpentanoate <=> (S)-3-Methyl-2-oxopentanoic acid. (R)-2,3-Dihydroxy-3-methylpentanoate <=> (S)-3-Methyl-2-oxopentanoic acid + H2O (R05070, EC 4.2.1.9). Catalysed by dihydroxy-acid dehydratase: ilvD.
Step 10: (S)-3-Methyl-2-oxopentanoic acid <=> L-Isoleucine. L-Isoleucine + 2-Oxoglutarate <=> (S)-3-Methyl-2-oxopentanoic acid + L-Glutamate (R02199, EC 2.6.1.42). Catalysed by branched-chain amino acid aminotransferase: HWV54_00785.

[Reaction sequence 4 (genes listed for only part of it)]
Step 1: GTP <=> 2,5-Diamino-6-(5-phospho-D-ribosylamino)pyrimidin-4(3H)-one. GTP + 4 H2O <=> Formate + 2,5-Diamino-6-(5-phospho-D-ribosylamino)pyrimidin-4(3H)-one + 2 Orthophosphate (R00425, EC 3.5.4.25). Catalysed by 3,4-dihydroxy 2-butanone 4-phosphate synthase / GTP cyclohydrolase II: ribB (HWV54_05620).
Step 2: 2,5-Diamino-6-(5-phospho-D-ribosylamino)pyrimidin-4(3H)-one <=> 5-Amino-6-(5'-phosphoribosylamino)uracil. 2,5-Diamino-6-(5-phospho-D-ribosylamino)pyrimidin-4(3H)-one + H2O <=> 5-Amino-6-(5'-phosphoribosylamino)uracil + Ammonia (R03459, EC 3.5.4.26). Catalysed by diaminohydroxyphosphoribosylaminopyrimidine deaminase / 5-amino-6-(5-phosphoribosylamino)uracil reductase: ribD (HWV54_00015).
Step 3: 5-Amino-6-(5'-phosphoribosylamino)uracil <=> 5-Amino-6-(5'-phospho-D-ribitylamino)uracil. 5-Amino-6-(5'-phospho-D-ribitylamino)uracil + NADP+ <=> 5-Amino-6-(5'-phosphoribosylamino)uracil + NADPH + H+ (R03458, EC 1.1.1.193). Catalysed by diaminohydroxyphosphoribosylaminopyrimidine deaminase / 5-amino-6-(5-phosphoribosylamino)uracil reductase: ribD.
Step 4: 5-Amino-6-(5'-phospho-D-ribitylamino)uracil <=> 5-Amino-6-(1-D-ribitylamino)uracil. Reaction R07280. No gene is listed for this step.
Step 5: New starting compound: D-Ribulose 5-phosphate <=> L-3,4-Dihydroxybutan-2-one 4-phosphate. D-Ribulose 5-phosphate <=> L-3,4-Dihydroxybutan-2-one 4-phosphate + Formate (R07281, EC 4.1.99.12). Catalysed by 3,4-dihydroxy 2-butanone 4-phosphate synthase / GTP cyclohydrolase II: ribB.
Step 6: 5-Amino-6-(1-D-ribitylamino)uracil + L-3,4-Dihydroxybutan-2-one 4-phosphate <=> 6,7-Dimethyl-8-(D-ribityl)lumazine. 5-Amino-6-(1-D-ribitylamino)uracil + L-3,4-Dihydroxybutan-2-one 4-phosphate <=> 6,7-Dimethyl-8-(D-ribityl)lumazine + 2 H2O + Orthophosphate (R04457, EC 2.5.1.78). Catalysed by 6,7-dimethyl-8-ribityllumazine synthase: HWV54_00025.
Step 7: 6,7-Dimethyl-8-(D-ribityl)lumazine <=> Riboflavin. 2 6,7-Dimethyl-8-(D-ribityl)lumazine <=> Riboflavin + 5-Amino-6-(1-D-ribitylamino)uracil (R00066, EC 2.5.1.9). Catalysed by riboflavin synthase: HWV54_00020.
Step 8: Riboflavin <=> FMN. ATP + Riboflavin <=> ADP + FMN (R00549, EC 2.7.1.26). Catalysed by riboflavin kinase / FMN adenylyltransferase: HWV54_02280.
Step 9: FMN <=> FAD. ATP + FMN <=> Diphosphate + FAD (R00161, EC 2.7.7.2). Catalysed by riboflavin kinase / FMN adenylyltransferase: HWV54_02280.

[Reaction sequence 5 (genes listed for only part of it)]
Step 1: L-Aspartate <=> 4-Phospho-L-aspartate. Reaction R00480 (HWV54_05480), as in step 1 of reaction sequence 2.
Step 2: 4-Phospho-L-aspartate <=> L-Aspartate 4-semialdehyde. Reaction R02291 (HWV54_02115), as in step 2 of reaction sequence 2.
Step 3: L-Aspartate 4-semialdehyde <=> (2S,4S)-4-Hydroxy-2,3,4,5-tetrahydrodipicolinate. L-Aspartate 4-semialdehyde + Pyruvate <=> (2S,4S)-4-Hydroxy-2,3,4,5-tetrahydrodipicolinate + H2O (R10147, EC 4.3.3.7). Catalysed by 4-hydroxy-tetrahydrodipicolinate synthase: HWV54_05960.
Step 4: (2S,4S)-4-Hydroxy-2,3,4,5-tetrahydrodipicolinate <=> 2,3,4,5-Tetrahydrodipicolinate. 2,3,4,5-Tetrahydrodipicolinate + NAD+ + H2O <=> (2S,4S)-4-Hydroxy-2,3,4,5-tetrahydrodipicolinate + NADH + H+ (R04198, EC 1.17.1.8). Catalysed by 4-hydroxy-tetrahydrodipicolinate reductase: HWV54_01965. Alternatively: 2,3,4,5-Tetrahydrodipicolinate + NADP+ + H2O <=> (2S,4S)-4-Hydroxy-2,3,4,5-tetrahydrodipicolinate + NADPH + H+ (R04199, EC 1.17.1.8). Catalysed by 4-hydroxy-tetrahydrodipicolinate reductase: HWV54_01965.
Step 5: 2,3,4,5-Tetrahydrodipicolinate <=> LL-2,6-Diaminoheptanedioate. Reaction R07613. No gene is listed for this step.
Step 6: LL-2,6-Diaminoheptanedioate <=> meso-2,6-Diaminoheptanedioate (R02735, EC 5.1.1.7). Catalysed by diaminopimelate epimerase: HWV54_03905.
Step 7: meso-2,6-Diaminoheptanedioate <=> L-Lysine. meso-2,6-Diaminoheptanedioate <=> L-Lysine + CO2 (R00451, EC 4.1.1.20). Catalysed by diaminopimelate decarboxylase: lysA (HWV54_03700).

[Reaction sequence 6 (genes listed for only part of it)]
Step 1: D-Glyceraldehyde 3-phosphate + Pyruvate <=> 1-Deoxy-D-xylulose 5-phosphate. Pyruvate + D-Glyceraldehyde 3-phosphate <=> 1-Deoxy-D-xylulose 5-phosphate + CO2 (R05636, EC 2.2.1.7). Catalysed by 1-deoxy-D-xylulose-5-phosphate synthase: dxs (HWV54_05630).
Step 2: 1-Deoxy-D-xylulose 5-phosphate <=> 2-C-Methyl-D-erythritol 4-phosphate. Reaction R05688. No gene is listed for this step.
Step 3: 2-C-Methyl-D-erythritol 4-phosphate <=> 4-(Cytidine 5'-diphospho)-2-C-methyl-D-erythritol. 2-C-Methyl-D-erythritol 4-phosphate + CTP <=> 4-(Cytidine 5'-diphospho)-2-C-methyl-D-erythritol + Diphosphate (R05633, EC 2.7.7.60). Catalysed by 2-C-methyl-D-erythritol 4-phosphate cytidylyltransferase / 2-C-methyl-D-erythritol 2,4-cyclodiphosphate synthase: HWV54_06350.
Step 4: 4-(Cytidine 5'-diphospho)-2-C-methyl-D-erythritol <=> 2-Phospho-4-(cytidine 5'-diphospho)-2-C-methyl-D-erythritol. 4-(Cytidine 5'-diphospho)-2-C-methyl-D-erythritol + ATP <=> 2-Phospho-4-(cytidine 5'-diphospho)-2-C-methyl-D-erythritol + ADP (R05634, EC 2.7.1.148). Catalysed by 4-diphosphocytidyl-2-C-methyl-D-erythritol kinase: HWV54_05565.
Step 5: 2-Phospho-4-(cytidine 5'-diphospho)-2-C-methyl-D-erythritol <=> 2-C-Methyl-D-erythritol 2,4-cyclodiphosphate. 2-Phospho-4-(cytidine 5'-diphospho)-2-C-methyl-D-erythritol <=> 2-C-Methyl-D-erythritol 2,4-cyclodiphosphate + CMP (R05637, EC 4.6.1.12). Catalysed by 2-C-methyl-D-erythritol 4-phosphate cytidylyltransferase / 2-C-methyl-D-erythritol 2,4-cyclodiphosphate synthase: HWV54_06350.
Step 6: 2-C-Methyl-D-erythritol 2,4-cyclodiphosphate <=> 1-Hydroxy-2-methyl-2-butenyl 4-diphosphate. 2-C-Methyl-D-erythritol 2,4-cyclodiphosphate + 2 Reduced ferredoxin <=> 1-Hydroxy-2-methyl-2-butenyl 4-diphosphate + H2O + 2 Oxidized ferredoxin (R08689, EC 1.17.7.1). Catalysed by (E)-4-hydroxy-3-methylbut-2-enyl-diphosphate synthase: ispG (HWV54_03310). Alternatively: 1-Hydroxy-2-methyl-2-butenyl 4-diphosphate + H2O + Oxidized flavodoxin <=> 2-C-Methyl-D-erythritol 2,4-cyclodiphosphate + Reduced flavodoxin (R10859, EC 1.17.7.3). Catalysed by (E)-4-hydroxy-3-methylbut-2-enyl-diphosphate synthase: ispG.
Step 7: 1-Hydroxy-2-methyl-2-butenyl 4-diphosphate <=> Isopentenyl diphosphate. 1-Hydroxy-2-methyl-2-butenyl 4-diphosphate + 2 Reduced ferredoxin + 2 H+ <=> Isopentenyl diphosphate + 2 Oxidized ferredoxin + H2O (R05884, EC 1.17.7.4). Catalysed by 4-hydroxy-3-methylbut-2-en-1-yl diphosphate reductase: ispH (HWV54_05660).
Step 8: Isopentenyl diphosphate <=> Dimethylallyl diphosphate. Reaction R01123. No gene is listed for this step.

[Reaction sequence 7 (genes listed for only part of it)]
Step 1: Chorismate <=> 4-Hydroxybenzoate. 4-Hydroxybenzoate + Pyruvate <=> Chorismate (R01302, EC 4.1.3.40). Catalysed by chorismate lyase: ubiC (HWV54_01555).
Step 2: 4-Hydroxybenzoate + all-trans-Polyprenyl diphosphate <=> 4-Hydroxy-3-polyprenylbenzoate. all-trans-Polyprenyl diphosphate + 4-Hydroxybenzoate <=> 4-Hydroxy-3-polyprenylbenzoate + Diphosphate (R05000, EC 2.5.1.39). Catalysed by 4-hydroxybenzoate polyprenyltransferase: HWV54_05595.
Step 3: 4-Hydroxy-3-polyprenylbenzoate <=> 2-Polyprenylphenol. Reaction R04985. No gene is listed for this step.
Step 4: 2-Polyprenylphenol <=> 2-Polyprenyl-6-hydroxyphenol. Reaction R08768. No gene is listed for this step.
Step 5: 2-Polyprenyl-6-hydroxyphenol <=> 2-Polyprenyl-6-methoxyphenol. 2-Polyprenyl-6-hydroxyphenol + S-Adenosyl-L-methionine <=> 2-Polyprenyl-6-methoxyphenol + S-Adenosyl-L-homocysteine (R08769, EC 2.1.1.222). Catalysed by 2-polyprenyl-6-hydroxyphenyl methylase / 3-demethylubiquinone-9 3-methyltransferase: ubiG (HWV54_05475).
Step 6: 2-Polyprenyl-6-methoxyphenol <=> 2-Methoxy-6-all-trans-polyprenyl-1,4-benzoquinol. 2-Polyprenyl-6-methoxyphenol + Oxygen <=> 2-Methoxy-6-all-trans-polyprenyl-1,4-benzoquinol + H2O (R12658, EC 1.14.13.-). Catalysed by 2-octaprenyl-6-methoxyphenol hydroxylase: HWV54_00535, HWV54_03430.
Step 7: 2-Methoxy-6-all-trans-polyprenyl-1,4-benzoquinol <=> 5-Methoxy-2-methyl-3-(all-trans-polyprenyl)benzene-1,4-diol. S-Adenosyl-L-methionine + 2-Methoxy-6-all-trans-polyprenyl-1,4-benzoquinol <=> S-Adenosyl-L-homocysteine + 5-Methoxy-2-methyl-3-(all-trans-polyprenyl)benzene-1,4-diol (R09737, EC 2.1.1.201). Catalysed by demethylmenaquinone methyltransferase / 2-methoxy-6-polyprenyl-1,4-benzoquinol methylase: ubiE (HWV54_04135).
Step 8: 5-Methoxy-2-methyl-3-(all-trans-polyprenyl)benzene-1,4-diol <=> 3-Demethylubiquinol. Reaction R12067. No gene is listed for this step.
Step 9: 3-Demethylubiquinol <=> Ubiquinol. S-Adenosyl-L-methionine + 3-Demethylubiquinol <=> S-Adenosyl-L-homocysteine + Ubiquinol (R12657, EC 2.1.1.64). Catalysed by 2-polyprenyl-6-hydroxyphenyl methylase / 3-demethylubiquinone-9 3-methyltransferase: ubiG.

[Reaction sequence 8 (genes listed for only part of it)]
Step 1: Acetyl-CoA + Oxaloacetate <=> Citrate. Citrate + CoA <=> Acetyl-CoA + H2O + Oxaloacetate (R00351, EC 2.3.3.1). Catalysed by citrate synthase: gltA (HWV54_00230).
Step 2: Citrate <=> cis-Aconitate. Citrate <=> cis-Aconitate + H2O (R01325, EC 4.2.1.3). Catalysed by aconitate hydratase: acnA (HWV54_04475).
Step 3: cis-Aconitate <=> Isocitrate. Isocitrate <=> cis-Aconitate + H2O (R01900, EC 4.2.1.3). Catalysed by aconitate hydratase: acnA.
Step 4: Isocitrate <=> Glyoxylate. Reaction R00479. No gene is listed for this step.
Step 5: Acetyl-CoA + Glyoxylate => (S)-Malate. Reaction R00472 or R00473 then R10612. No gene is listed for this step.
Step 6: (S)-Malate <=> Oxaloacetate. (S)-Malate + NAD+ <=> Oxaloacetate + NADH + H+ (R00342, EC 1.1.1.37). Catalysed by malate dehydrogenase: mdh (HWV54_03890).

[Reaction sequence 9]
Step 1: Chorismate <=> Prephenate (R01715, EC 5.4.99.5). Catalysed by chorismate mutase: HWV54_03630.
Step 2: Prephenate <=> Phenylpyruvate. Prephenate <=> Phenylpyruvate + H2O + CO2 (R01373, EC 4.2.1.51). Catalysed by prephenate dehydratase: HWV54_05045.
Step 3: Phenylpyruvate <=> L-Phenylalanine. L-Phenylalanine + 2-Oxoglutarate <=> Phenylpyruvate + L-Glutamate (R00694, EC 2.6.1.1). Catalysed by aspartate aminotransferase: HWV54_01585.

[Reaction sequence 10 (genes listed for only part of it)]
Step 1: L-Valine <=> 3-Methyl-2-oxobutanoic acid. Reaction R01214 (HWV54_00785), as in step 5 of reaction sequence 3.
Step 2: 3-Methyl-2-oxobutanoic acid <=> 2-Dehydropantoate. 5,10-Methylenetetrahydrofolate + 3-Methyl-2-oxobutanoic acid + H2O <=> Tetrahydrofolate + 2-Dehydropantoate (R01226, EC 2.1.2.11). Catalysed by 3-methyl-2-oxobutanoate hydroxymethyltransferase: panB (HWV54_06025).
Step 3: 2-Dehydropantoate <=> (R)-Pantoate. Reaction R02472. No gene is listed for this step.
Step 4: New starting compound: L-Aspartate <=> beta-Alanine. Reaction R00489. No gene is listed for this step.
Step 5: (R)-Pantoate + beta-Alanine <=> Pantothenate. ATP + (R)-Pantoate + beta-Alanine <=> AMP + Diphosphate + Pantothenate (R02473, EC 6.3.2.1). Catalysed by pantoate--beta-alanine ligase: HWV54_06020.

[Reaction sequence 11 (genes listed for only part of it)]
Step 1: Dimethylallyl diphosphate + Isopentenyl diphosphate <=> Geranyl diphosphate. Dimethylallyl diphosphate + Isopentenyl diphosphate <=> Diphosphate + Geranyl diphosphate (R01658, EC 2.5.1.1). Catalysed by farnesyl diphosphate synthase: HWV54_03285.
Step 2: Geranyl diphosphate + Isopentenyl diphosphate <=> trans,trans-Farnesyl diphosphate. Geranyl diphosphate + Isopentenyl diphosphate <=> Diphosphate + trans,trans-Farnesyl diphosphate (R02003, EC 2.5.1.10). Catalysed by farnesyl diphosphate synthase: HWV54_03285.
Step 3: trans,trans-Farnesyl diphosphate + Isopentenyl diphosphate <=> Geranylgeranyl diphosphate. Reaction R02061. No gene is listed for this step.

[Further reactions]
* Geranylgeranyl diphosphate <=> Prephytoene diphosphate. 2 Geranylgeranyl diphosphate <=> Diphosphate + Prephytoene diphosphate (R02065, EC 2.5.1.32). Catalysed by 15-cis-phytoene synthase: HWV54_06270.
* Prephytoene diphosphate <=> 15-cis-Phytoene. Prephytoene diphosphate <=> Diphosphate + 15-cis-Phytoene (R04218, EC 2.5.1.32). Catalysed by 15-cis-phytoene synthase: HWV54_06270.
* L-Glutamate <=> L-Glutamyl-tRNA(Glu). tRNA(Glu) + L-Glutamate + ATP <=> L-Glutamyl-tRNA(Glu) + Diphosphate + AMP (R05578, EC 6.1.1.17). Catalysed by glutamyl-tRNA synthetase: HWV54_00235, HWV54_00270.
* Glycine <=> L-Serine. 5,10-Methylenetetrahydrofolate + Glycine + H2O <=> Tetrahydrofolate + L-Serine (R00945, EC 2.1.2.1). Catalysed by glycine hydroxymethyltransferase: HWV54_00005.
* Glycine <=> Ammonia. Glycine + Tetrahydrofolate + NAD+ <=> 5,10-Methylenetetrahydrofolate + Ammonia + CO2 + NADH + H+ (R01221, EC 1.4.1.27). Catalysed by glycine cleavage system P protein (glycine dehydrogenase): gcvP (HWV54_02090); dihydrolipoyl dehydrogenase: HWV54_03865, lpdA (HWV54_06330); glycine cleavage system T protein (aminomethyltransferase): gcvT (HWV54_02100); glycine cleavage system H protein: gcvH (HWV54_02095).
* Demethylmenaquinol <=> Menaquinol. Demethylmenaquinol + S-Adenosyl-L-methionine <=> Menaquinol + S-Adenosyl-L-homocysteine (R09736, EC 2.1.1.163). Catalysed by demethylmenaquinone methyltransferase / 2-methoxy-6-polyprenyl-1,4-benzoquinol methylase: ubiE.
* Anthraniloyl-CoA <=> 2-Methylquinolin-4-ol. Anthraniloyl-CoA + 2 Malonyl-CoA <=> 2-Methylquinolin-4-ol + 3 CO2 + 3 CoA (R12049, EC 2.3.1.-). Catalysed by acyl carrier protein: HWV54_06135.
* L-Methionine <=> S-Adenosyl-L-methionine. Orthophosphate + Diphosphate + S-Adenosyl-L-methionine <=> ATP + L-Methionine + H2O (R00177, EC 2.5.1.6). Catalysed by S-adenosylmethionine synthetase: HWV54_04975.
* Ammonia <=> L-Glutamine. ATP + L-Glutamate + Ammonia <=> ADP + Orthophosphate + L-Glutamine (R00253, EC 6.3.1.2). Catalysed by glutamine synthetase: glnA (HWV54_00860), HWV54_05400.
* L-Glutamine <=> Carbamoyl phosphate. 2 ATP + L-Glutamine + HCO3- + H2O <=> 2 ADP + Orthophosphate + L-Glutamate + Carbamoyl phosphate (R00575, EC 6.3.5.5). Catalysed by carbamoyl-phosphate synthase large subunit: carB (HWV54_01575); carbamoyl-phosphate synthase small subunit: carA (HWV54_01560).
* L-Arogenate <=> L-Tyrosine. L-Arogenate + NAD+ <=> L-Tyrosine + CO2 + NADH + H+ (R00732, EC 1.3.1.43). Catalysed by cyclohexadieny/prephenate dehydrogenase: HWV54_03730.
* L-Arogenate <=> L-Phenylalanine. L-Arogenate <=> L-Phenylalanine + H2O + CO2 (R00691, EC 4.2.1.51). Catalysed by prephenate dehydratase: HWV54_05045.
* L-Glutamate + L-Cysteine => gamma-L-Glutamyl-L-cysteine. ATP + L-Glutamate + L-Cysteine <=> ADP + Orthophosphate + gamma-L-Glutamyl-L-cysteine (R00894, EC 6.3.2.2). Catalysed by glutamate---cysteine ligase: HWV54_05445.
* trans,trans-Farnesyl diphosphate <=> all-trans-Octaprenyl diphosphate. trans,trans-Farnesyl diphosphate + 5 Isopentenyl diphosphate <=> all-trans-Octaprenyl diphosphate + 5 Diphosphate (R09248, EC 2.5.1.90). Catalysed by octaprenyl-diphosphate synthase: HWV54_05550.
* Acyl-carrier protein + Malonyl-CoA <=> Malonyl-[acyl-carrier protein]. Malonyl-CoA + Acyl-carrier protein <=> CoA + Malonyl-[acyl-carrier protein] (R01626, EC 2.3.1.39). Catalysed by [acyl-carrier-protein] S-malonyltransferase: fabD (HWV54_06125).
* Acetyl-CoA <=> Malonyl-CoA. ATP + Acetyl-CoA + HCO3- <=> ADP + Orthophosphate + Malonyl-CoA (R00742, EC 6.4.1.2). Catalysed by acetyl-CoA carboxylase, biotin carboxylase subunit: accC (HWV54_06505); acetyl-CoA carboxylase carboxyl transferase subunit alpha: HWV54_03785; acetyl-CoA carboxylase carboxyl transferase subunit beta: HWV54_04115; acetyl-CoA carboxylase biotin carboxyl carrier protein: HWV54_06510.
* Acetaldehyde <=> Acetate. Acetaldehyde + NAD+ + H2O <=> Acetate + NADH + H+ (R00710, EC 1.2.1.3). Catalysed by aldehyde dehydrogenase (NAD+): HWV54_05370.
* Acetate <=> Acetyl-CoA. ATP + Acetate + CoA <=> AMP + Diphosphate + Acetyl-CoA (R00235, EC 6.2.1.1). Catalysed by acetyl-CoA synthetase: acs (HWV54_03380).

The pathway described above: Biosynthesis of secondary metabolites - Bartonella alsatica
KEGG pathway bals01110
Class: Pathway map
